One subsystem of P3_G9 (Mvgnu/glyclact), a genome-scale metabolic model of an organism or community that the file does not name: 14 reactions and 15 genes.
The model file names no subsystems; reactions are grouped by the subsystem or pathway that their identifiers have in BiGG, VMH, KEGG or MetaCyc, so a group may be only a fragment of its pathway.

- 2-Dehydro-3-deoxy-D-gluconate 6-phosphate => Glyceraldehyde 3-phosphate + Pyruvate in the cytosol. 2-dehydro-3-deoxy-phosphogluconate aldolase (EC 4.1.2.14, 4.1.2.55), encoded by FAFGDGMC_01793 or FAFGDGMC_04741.
- Glyceraldehyde 3-phosphate + Sedoheptulose 7-phosphate <=> D-Erythrose 4-phosphate + D-Fructose 6-phosphate in the cytosol. Transaldolase (EC 2.2.1.2), encoded by FAFGDGMC_00164.
- Sedoheptulose 1,7-bisphosphate <=> Dihydroxyacetone phosphate + D-Erythrose 4-phosphate in the cytosol. Sedoheptulose 1,7-bisphosphate D-glyceraldehyde-3-phosphate-lyase (EC 4.1.2.13), encoded by FAFGDGMC_03662.
- D-Erythrose 4-phosphate + D-Xylulose 5-phosphate <=> D-Fructose 6-phosphate + Glyceraldehyde 3-phosphate in the cytosol. Transketolase (EC 2.2.1.1), encoded by FAFGDGMC_00165 or FAFGDGMC_01219.
- Alpha-D-Ribose 5-phosphate + D-Xylulose 5-phosphate <=> Glyceraldehyde 3-phosphate + Sedoheptulose 7-phosphate in the cytosol. Transketolase (EC 2.2.1.1), encoded by FAFGDGMC_00165 or FAFGDGMC_01219.
- ATP + Sedoheptulose 7-phosphate => ADP + H+ + Sedoheptulose 1,7-bisphosphate in the cytosol. Phosphofructokinase (s7p) (EC 2.7.1.11), encoded by FAFGDGMC_02871.
- H2O + Sedoheptulose 1,7-bisphosphate => Phosphate + Sedoheptulose 7-phosphate in the cytosol. Sedoheptulose-bisphosphatase (EC 3.1.3.11, 3.1.3.37), no gene assigned.
- D-Glucose 6-phosphate + NADP+ <=> 6-phospho-D-glucono-1,5-lactone + H+ + NADPH in the cytosol. Glucose 6-phosphate dehydrogenase (EC 1.1.1.363, 1.1.1.49), encoded by FAFGDGMC_05385.
- 6-phospho-D-glucono-1,5-lactone + H2O => 6-Phospho-D-gluconate + H+ in the cytosol. 6-phosphogluconolactonase (EC 3.1.1.31), encoded by FAFGDGMC_03888 or FAFGDGMC_04936.
- 6-Phospho-D-gluconate + NADP+ => CO2 + NADPH + D-Ribulose 5-phosphate in the cytosol. Phosphogluconate dehydrogenase (EC 1.1.1.351, 1.1.1.44), encoded by FAFGDGMC_04120.
- D-Ribulose 5-phosphate <=> D-Xylulose 5-phosphate in the cytosol. Ribulose 5-phosphate 3-epimerase (EC 5.1.3.1), encoded by FAFGDGMC_04059.
- Alpha-D-Ribose 5-phosphate <=> D-Ribulose 5-phosphate in the cytosol. Ribose-5-phosphate isomerase (EC 5.3.1.6), encoded by FAFGDGMC_00189 or FAFGDGMC_03451.
- D-Glucose 6-phosphate <=> Beta D glucose 6 phosphate in the cytosol. Glucose 6 phosphate isomerase (EC 5.1.3.15, 5.3.1.9), encoded by FAFGDGMC_01215.
- Beta D glucose 6 phosphate + NADP+ => 6-phospho-D-glucono-1,5-lactone + H+ + NADPH in the cytosol. Beta-D-Glucose-6-phosphate NADP+ 1-oxoreductase (EC 1.1.1.363, 1.1.1.49), encoded by FAFGDGMC_05385.

Genes: FAFGDGMC_01793, FAFGDGMC_04741, FAFGDGMC_03662, FAFGDGMC_05385, FAFGDGMC_01215, FAFGDGMC_04120, FAFGDGMC_02871, FAFGDGMC_03888, FAFGDGMC_04936, FAFGDGMC_04059, FAFGDGMC_00189, FAFGDGMC_03451, FAFGDGMC_00164, FAFGDGMC_00165, FAFGDGMC_01219

Subsystem: Pentose phosphate pathway